Porphyrin and chlorophyll metabolism in Phycisphaera mikurensis (strain NBRC 102666 / KCTC 22515 / FYK2301M01)
Subsystem of Path2Models BMID000000140333, a genome-scale metabolic model of Phycisphaera mikurensis (strain NBRC 102666 / KCTC 22515 / FYK2301M01). It holds 12 reactions and 11 genes.
The model assigns no subsystems; reactions are grouped by the KEGG pathway of their KEGG reaction, so a group may be only a fragment of its pathway. Arrows are two-way because the pipeline did not curate directions.

reaction | equation | compartment | EC | gene rule | PMID
protoheme IX farnesyltransferase | H2O + heme b + Farnesyl diphosphate <-> diphosphate(3-) + ferroheme o | intracellular | 2.5.1.- | PSMK_16450 | -
R07412 | ferroheme o <-> heme a | intracellular | - | PSMK_16440 | -
L-glutamate:tRNA(Glu) ligase (AMP-forming) | ATP + L-glutamate + tRNA(Glu) <-> diphosphate(3-) + AMP + L-glutamyl-tRNA(Glu) | intracellular | 6.1.1.17, 6.1.1.24 | PSMK_00990 or PSMK_18340 | -
L-glutamate-semialdehyde: NADP+ oxidoreductase(L-glutamyl-tRNA(Glu)-forming) | H(+) + NADPH + L-glutamyl-tRNA(Glu) <-> (S)-4-amino-5-oxopentanoic acid zwitterion + NADP(+) + tRNA(Glu) | intracellular | 1.2.1.70 | PSMK_11210 | -
(S)-4-Amino-5-oxopentanoate 4,5-aminomutase | 5-aminolevulinate <-> (S)-4-amino-5-oxopentanoic acid zwitterion | intracellular | 5.4.3.8 | PSMK_05910 | -
Magnesium-protoporphyrin IX chelatase | H2O + ATP + Mg(2+) + Protoporphyrin <-> 3 H(+) + ADP + phosphate + Mg-protoporphyrin | intracellular | 6.6.1.1 | PSMK_29650 | -
S-adenosyl-L-methionine:uroporphyrin-III C-methyltransferase | H(+) + 2 S-adenosyl-L-homocysteine + dihydrosirohydrochlorin <-> 2 S-adenosyl-L-methionine + uroporphyrinogen III(8-) | intracellular | 2.1.1.107 | PSMK_06790 | -
coproporphyrinogen-III:S-adenosyl-L-methionine oxidoreductase(decarboxylating) | 2 CO(2) + 2 5'-deoxyadenosine + protoporphyrinogen(2-) + 2 L-methionine zwitterion <-> 2 S-adenosyl-L-methionine + coproporphyrinogen III(4-) | intracellular | 1.3.99.22 | PSMK_13450 | -
Coproporphyrinogen:oxygen oxidoreductase(decarboxylating) | 2 H(+) + dioxygen + coproporphyrinogen III(4-) <-> 2 CO(2) + 2 H2O + protoporphyrinogen(2-) | intracellular | 1.3.3.3 | PSMK_13450 | -
Hydroxymethylbilane hydro-lyase(cyclizing) | H2O + uroporphyrinogen III(8-) <-> preuroporphyrinogen(8-) | intracellular | 4.2.1.75 | PSMK_06790 | -
porphobilinogen:(4-[2-carboxyethyl]-3-[carboxymethyl]pyrrol-2-yl)methyltransferase (hydrolysing) | H2O + 4 porphobilinogen(1-) <-> 4 NH4(+) + preuroporphyrinogen(8-) | intracellular | 2.5.1.61, 4.2.1.24, 4.3.1.8 | PSMK_03710 | -
5-aminolevulinate hydro-lyase (adding 5-aminolevulinate and cyclizing; porphobilinogen-forming) | H(+) + 2 H2O + porphobilinogen(1-) <-> 2 5-aminolevulinate | intracellular | 4.2.1.24 | PSMK_26010 | -